One subsystem of Path2Models BMID000000141640, a genome-scale metabolic model of Serratia symbiotica str. 'Cinara cedri': 11 reactions and 7 genes.
The model assigns no subsystems; reactions are grouped by the KEGG pathway of their KEGG reaction, so a group may be only a fragment of its pathway. Arrows are two-way because the pipeline did not curate directions.

1. ATP:FMN adenylyltransferase, EC 2.7.7.2
   H(+) + ATP + flavin mononucleotide <-> diphosphate(3-) + FAD  (intracellular)
   Genes: SCc_111

2. GTP 7,8-8,9-dihydrolase (diphosphate-forming), EC 3.5.4.25
   3 H2O + GTP <-> 2 H(+) + diphosphate(3-) + formate + 2,5-diamino-4-hydroxy-6-(5-phosphonatoribosylamino)pyrimidine(3-)  (intracellular)
   Genes: SCc_372

3. 2,5-Diamino-6-hydroxy-4-(5-phosphoribosylamino)-pyrimidine 2-aminohydrolase, EC 3.5.4.26
   H(+) + H2O + 2,5-diamino-4-hydroxy-6-(5-phosphonatoribosylamino)pyrimidine(3-) <-> NH4(+) + 5-amino-6-(5-phospho-D-ribosylamino)uracil  (intracellular)
   Genes: SCc_468

4. 5-amino-6-(5-phosphoribitylamino)uracil:NADP+ 1'-oxidoreductase, EC 1.1.1.193
   H(+) + 5-amino-6-(5-phospho-D-ribosylamino)uracil + NADPH <-> 5-amino-6-(5-phospho-D-ribitylamino)uracil + NADP(+)  (intracellular)
   Genes: SCc_468

5. FMNH2:NADP+ oxidoreductase, EC 1.5.1.-, 1.5.1.29, 1.5.1.38, 1.5.1.39
   2 H(+) + flavin mononucleotide + NADPH <-> FMNH2 + NADP(+)  (intracellular)
   Genes: SCc_011

6. FMNH2:NAD+ oxidoreductase, EC 1.5.1.-, 1.5.1.29, 1.5.1.39, 1.5.1.41, 1.5.1.42
   2 H(+) + NADH(2-) + flavin mononucleotide <-> FMNH2 + NAD(+)  (intracellular)
   Genes: SCc_011

7. D-ribulose 5-phosphate formate-lyase (L-3,4-dihydroxybutan-2-one 4-phosphate-forming), EC 4.1.99.12
   H(+) + 1-deoxy-L-glycero-tetrulose 4-phosphate + formate <-> D-ribulose 5-phosphate(2-)  (intracellular)
   Genes: SCc_596

8. ATP:riboflavin 5'-phosphotransferase, EC 2.7.1.26
   H(+) + flavin mononucleotide + ADP <-> riboflavin + ATP  (intracellular)
   Genes: SCc_111

9. 6,7-Dimethyl-8-(1-D-ribityl)lumazine:6,7-dimethyl-8-(1-D-ribityl)lumazine 2,3-butanediyltransferase, EC 2.5.1.9
   H(+) + riboflavin + 5-amino-6-(D-ribitylamino)uracil <-> H(+) + 2 6,7-dimethyl-8-(1-D-ribityl)lumazine  (intracellular)
   Genes: SCc_385

10. 5-amino-6-(D-ribitylamino)uracil butanedionetransferase, EC 2.5.1.78, 2.5.1.9
   H(+) + 6,7-dimethyl-8-(1-D-ribityl)lumazine + 2 H2O + phosphate <-> H(+) + 1-deoxy-L-glycero-tetrulose 4-phosphate + 5-amino-6-(D-ribitylamino)uracil  (intracellular)
   Genes: SCc_469

11. CTP:riboflavin 5'-phosphotransferase, EC 2.7.1.161
   H(+) + CDP + flavin mononucleotide <-> riboflavin + CTP(3-)  (intracellular)
   Genes: SCc_111

Genes: SCc_596, SCc_111, SCc_372, SCc_468, SCc_469, SCc_385, SCc_011

Subsystem: Riboflavin metabolism